. (ModelSEED/MicrobiomeNotebooks): Valine, leucine and isoleucine degradation
Organism: [Clostridium] nexile DSM 1787
7 reactions and 2 genes.
The model file names no subsystems; reactions are grouped by the subsystem or pathway that their identifiers have in BiGG, VMH, KEGG or MetaCyc, so a group may be only a fragment of its pathway.

reaction | equation | compartment | EC | gene rule | PMID
rxn01355_c0: Propanoyl-CoA:carbon-dioxide ligase (ADP-forming) | ATP + Propionyl-CoA + H2CO3 => ADP + Phosphate + H+ + D-methylmalonyl-CoA | cytosol | 6.4.1.3 | IDEEIE_08050 | -
rxn01575_c0: L-Isoleucine:2-oxoglutarate aminotransferase | 2-Oxoglutarate + L-Isoleucine <=> L-Glutamate + 3MOP | cytosol | 2.6.1.42 | IDEEIE_06740 | -
rxn00903_c0: L-Valine:2-oxoglutarate aminotransferase | 2-Oxoglutarate + L-Valine <=> L-Glutamate + 3-Methyl-2-oxobutanoate | cytosol | 2.6.1.42, 2.6.1.6 | IDEEIE_06740 | -
rxn00806_c0: L-Leucine:2-oxoglutarate aminotransferase | 2-Oxoglutarate + L-Leucine <=> L-Glutamate + 4MOP | cytosol | 2.6.1.42, 2.6.1.6, 2.6.1.67 | IDEEIE_06740 | -
rxn00676_c0: acetyl-CoA:propanoyl-CoA 2-C-acetyltransferase | Acetyl-CoA + Propionyl-CoA => CoA + 2-Methylacetoacetyl-CoA | cytosol | 2.3.1.16, 2.3.1.9 | - | -
rxn02933_c0: (2S,3S)-3-hydroxy-2-methylbutanoyl-CoA:NAD+ oxidoreductase | 2-Methylacetoacetyl-CoA + NADH + H+ => 2-methyl-3-hydroxy-butyryl-CoA + NAD | cytosol | 1.1.1.178, 1.1.1.35 | - | -
rxn02934_c0: (2S,3S)-3-Hydroxy-2-methylbutanoyl-CoA hydro-liase | 2-methyl-3-hydroxy-butyryl-CoA => H2O + Tiglyl-CoA | cytosol | 4.2.1.17 | - | -

Genes: IDEEIE_08050, IDEEIE_06740